AGORA2 Campylobacter coli 2553: Biotin metabolism
Organism: Campylobacter coli 2553
17 reactions and 7 genes.

1. 8-amino-7-oxononanoate synthase (AOXSr), EC 2.3.1.47
   L-alanine + H+ + Pimeloyl-CoA <-> 8-Amino-7-oxononanoate + CO2 + CoA  (cytosol)

2. adenosylmethionine-8-amino-7-oxononanoate transaminase (AMAOTr), EC 2.6.1.62
   8-Amino-7-oxononanoate + S-Adenosyl-L-methionine <-> S-Adenosyl-4-methylthio-2-oxobutanoate + 7,8-Diaminononanoate  (cytosol)
   Genes: 887316.3.1195.peg

3. dethiobiotin synthase (DBTS), EC 6.3.3.3
   ATP + CO2 + 7,8-Diaminononanoate -> ADP + Dethiobiotin + 3 H+ + phosphate  (cytosol)
   Genes: 887316.3.1194.peg

4. Biotin synthase (BTS4), EC 2.8.1.6
   S-Adenosyl-L-methionine + Dethiobiotin + Sulfur -> Biotin + 5-Deoxyadenosine + H+ + L-methionine  (cytosol)
   Genes: 887316.3.331.peg

5. Biotin sulfoxide reductase (BSORx), EC 1.-.-.-
   d-biotin d-sulfoxide + H+ + NADH -> Biotin + H2O + NAD+  (cytosol)
   Genes: CCO106_RS07435

6. Biotin sulfoxide reductase (BSORy), EC 1.-.-.-
   d-biotin d-sulfoxide + H+ + NADPH -> Biotin + H2O + NADP+  (cytosol)
   Genes: CCO106_RS07435

7. biotin-carboxyl-carrier-protein:carbon-dioxide ligase (ADP-forming) (BTNCLi)
   Holocarboxylase (biotin covalent bound to Lys residue of apoC) + ATP + Bicarbonate -> ADP + Carboxybiotin-carboxyl-carrier protein + H+ + phosphate  (cytosol)
   Genes: unknown gene and CCO106_RS07755 and unknown gene and CCO106_RS07760

8. Malonyl-CoA methyltransferase BioC (MALCOAMT), EC 2.1.1.197
   S-Adenosyl-L-methionine + Malonyl-CoA -> S-Adenosyl-L-homocysteine + Malonyl-CoA methyl ester  (cytosol)

9. Malonyl-CoA condensation catalyzed by FabH (MALCOACD)
   H+ + Malonyl-[acyl-carrier protein] + Malonyl-CoA methyl ester -> 3-ketoglutaryl-ACP methyl ester + CO2 + CoA  (cytosol)

10. 3-ketoacyl-ACP-reductase (FabG) (3OAACPR1)
   3-ketoglutaryl-ACP methyl ester + H+ + NADPH -> 3-hydroxyglutaryl-ACP methyl ester + NADP+  (cytosol)

11. 3-hydroxyacyl-ACP-dehydratase (FabZ) (3HACPR1)
   3-hydroxyglutaryl-ACP methyl ester -> Enoylglutaryl-ACP methyl ester + H2O  (cytosol)

12. Enoyl-ACP-reductase (FabI) (EACPR1)
   Enoylglutaryl-ACP methyl ester + H+ + NADPH -> Glutaryl-ACP methyl ester + NADP+  (cytosol)

13. Glutaryl-ACP condensation catalyzed by FabB or FabF (GACPCD)
   Glutaryl-ACP methyl ester + H+ + Malonyl-[acyl-carrier protein] -> 3-ketopimeloyl-ACP methyl ester + acyl carrier protein + CO2  (cytosol)

14. 3-ketoacyl-ACP-reductase (FabG) (3OAACPR2)
   3-ketopimeloyl-ACP methyl ester + H+ + NADPH -> 3-hydroxypimeloyl-ACP methyl ester + NADP+  (cytosol)

15. 3-hydroxyacyl-ACP-dehydratase (FabZ) (3HACPR2)
   3-hydroxypimeloyl-ACP methyl ester -> Enoylpimeloyl-ACP methyl ester + H2O  (cytosol)

16. Enoyl-ACP-reductase (FabI) (EACPR2)
   Enoylpimeloyl-ACP methyl ester + H+ + NADPH -> NADP+ + Pimeloyl-ACP methyl ester  (cytosol)

17. Cleavage of ester from pimeloyl-ACP methyl ester (BioH) (PMACPME), EC 3.1.1.85
   H2O + Pimeloyl-ACP methyl ester -> H+ + methanol + Pimeloyl-ACP  (cytosol)
   Genes: 887316.3.1036_7.peg